trehalose degradation II (cytosolic) in an organism or community that the file does not name
Subsystem of ccme_p (ZOROLOLO/Chroococcidiopsis_GEM), a genome-scale metabolic model of an organism or community that the file does not name. It holds 40 reactions and 2 genes.

1. alpha,alpha-Trehalose glucohydrolase, EC 3.2.1.28
   H2O + TRHL → 2 D-Glucose  (cytosol)
   Genes: NZ_CP083761_1_906

2. ATP:D-glucose 6-phosphotransferase, EC 2.7.1.1, 2.7.1.2
   D-Glucose + ATP → H+ + ADP + D-glucose-6-phosphate  (cytosol)
   Genes: NZ_CP083761_1_2573

3. ITP:D-glucose 6-phosphotransferase, EC 2.7.1.1, 2.7.1.2
   D-Glucose + ITP → H+ + D-glucose-6-phosphate + IDP  (cytosol)
   Genes: NZ_CP083761_1_2573

4. dATP:D-glucose 6-phosphotransferase, EC 2.7.1.1, 2.7.1.2
   D-Glucose + dATP → H+ + D-glucose-6-phosphate + dADP  (cytosol)
   Genes: NZ_CP083761_1_2573

5. ATP:D-fructose 6-phosphotransferase, EC 2.7.1.1, 2.7.1.2
   ATP + D-Fructose → H+ + ADP + D-fructose-6-phosphate  (cytosol)
   Genes: NZ_CP083761_1_2573

6. ITP:D-fructose 6-phosphotransferase, EC 2.7.1.1, 2.7.1.2
   ITP + D-Fructose → H+ + IDP + D-fructose-6-phosphate  (cytosol)
   Genes: NZ_CP083761_1_2573

7. dATP:D-fructose 6-phosphotransferase, EC 2.7.1.1, 2.7.1.2
   D-Fructose + dATP → H+ + D-fructose-6-phosphate + dADP  (cytosol)
   Genes: NZ_CP083761_1_2573

8. ATP:D-mannose 6-phosphotransferase, EC 2.7.1.1, 2.7.1.2
   ATP + D-Mannose → H+ + ADP + D-mannose-6-phosphate  (cytosol)
   Genes: NZ_CP083761_1_2573

9. ITP:D-mannose 6-phosphotransferase, EC 2.7.1.1, 2.7.1.2
   ITP + D-Mannose → H+ + IDP + D-mannose-6-phosphate  (cytosol)
   Genes: NZ_CP083761_1_2573

10. dATP:D-mannose 6-phosphotransferase, EC 2.7.1.1, 2.7.1.2
   dATP + D-Mannose → H+ + D-mannose-6-phosphate + dADP  (cytosol)
   Genes: NZ_CP083761_1_2573

11. ATP:D-glucosamine 6-phosphotransferase, EC 2.7.1.1, 2.7.1.2
   ATP + GLUM → H+ + ADP + D-Glucosamine phosphate  (cytosol)
   Genes: NZ_CP083761_1_2573

12. ITP:D-glucosamine 6-phosphotransferase, EC 2.7.1.1, 2.7.1.2
   ITP + GLUM → H+ + IDP + D-Glucosamine phosphate  (cytosol)
   Genes: NZ_CP083761_1_2573

13. dATP:D-glucosamine 6-phosphotransferase, EC 2.7.1.1, 2.7.1.2
   dATP + GLUM → H+ + D-Glucosamine phosphate + dADP  (cytosol)
   Genes: NZ_CP083761_1_2573

14. ATP:D-hexose 6-phosphotransferase, EC 2.7.1.1, 2.7.1.2
   ATP + D-Hexose → ADP + D-Hexose 6-phosphate  (cytosol)
   Genes: NZ_CP083761_1_2573

15. ITP:D-hexose 6-phosphotransferase, EC 2.7.1.1, 2.7.1.2
   ITP + D-Hexose → IDP + D-Hexose 6-phosphate  (cytosol)
   Genes: NZ_CP083761_1_2573

16. dATP:D-hexose 6-phosphotransferase, EC 2.7.1.1, 2.7.1.2
   dATP + D-Hexose → dADP + D-Hexose 6-phosphate  (cytosol)
   Genes: NZ_CP083761_1_2573

17. ATP:D-hexose 6-phosphotransferase, EC 2.7.1.1, 2.7.1.2
   ATP + Sorbitol → H+ + ADP + Sorbitol 6-phosphate  (cytosol)
   Genes: NZ_CP083761_1_2573

18. ITP:D-hexose 6-phosphotransferase, EC 2.7.1.1, 2.7.1.2
   ITP + Sorbitol → H+ + IDP + Sorbitol 6-phosphate  (cytosol)
   Genes: NZ_CP083761_1_2573

19. dATP:D-hexose 6-phosphotransferase, EC 2.7.1.1, 2.7.1.2
   dATP + Sorbitol → H+ + dADP + Sorbitol 6-phosphate  (cytosol)
   Genes: NZ_CP083761_1_2573

20. R06103, EC 3.2.1.28
   H2O + TRHL → 2 ALPHA-D-GLUCOSE  (cytosol)
   Genes: NZ_CP083761_1_906

21. ITP:D-glucose 6-phosphotransferase, EC 2.7.1.1, 2.7.1.2
   ITP + ALPHA-D-GLUCOSE → H+ + IDP + 6-O-phosphonato-alpha-D-glucopyranose  (cytosol)
   Genes: NZ_CP083761_1_2573

22. dATP:D-glucose 6-phosphotransferase, EC 2.7.1.1, 2.7.1.2
   dATP + ALPHA-D-GLUCOSE → H+ + dADP + 6-O-phosphonato-alpha-D-glucopyranose  (cytosol)
   Genes: NZ_CP083761_1_2573

23. ATP:alpha-D-glucose 6-phosphotransferase, EC 2.7.1.1, 2.7.1.2
   ATP + ALPHA-D-GLUCOSE → H+ + ADP + 6-O-phosphonato-alpha-D-glucopyranose  (cytosol)
   Genes: NZ_CP083761_1_2573

24. ATP:D-fructose 6-phosphotransferase, EC 2.7.1.1, 2.7.1.2
   ATP + D-Fructose → H+ + ADP + 6-O-phosphonato-beta-D-fructofuranose  (cytosol)
   Genes: NZ_CP083761_1_2573

25. ITP:D-fructose 6-phosphotransferase, EC 2.7.1.1, 2.7.1.2
   ITP + D-Fructose → H+ + IDP + 6-O-phosphonato-beta-D-fructofuranose  (cytosol)
   Genes: NZ_CP083761_1_2573

26. dATP:D-fructose 6-phosphotransferase, EC 2.7.1.1, 2.7.1.2
   D-Fructose + dATP → H+ + dADP + 6-O-phosphonato-beta-D-fructofuranose  (cytosol)
   Genes: NZ_CP083761_1_2573

27. ATP:D-mannose 6-phosphotransferase, EC 2.7.1.1, 2.7.1.2
   ATP + ALPHA-D-MANNOSE → H+ + ADP + D-mannose-6-phosphate  (cytosol)
   Genes: NZ_CP083761_1_2573

28. ATP:D-mannose 6-phosphotransferase, EC 2.7.1.1, 2.7.1.2
   ATP + beta-D-Mannose → H+ + ADP + D-mannose-6-phosphate  (cytosol)
   Genes: NZ_CP083761_1_2573

29. ITP:D-mannose 6-phosphotransferase, EC 2.7.1.1, 2.7.1.2
   ITP + ALPHA-D-MANNOSE → H+ + IDP + D-mannose-6-phosphate  (cytosol)
   Genes: NZ_CP083761_1_2573

30. ITP:D-mannose 6-phosphotransferase, EC 2.7.1.1, 2.7.1.2
   ITP + beta-D-Mannose → H+ + IDP + D-mannose-6-phosphate  (cytosol)
   Genes: NZ_CP083761_1_2573

31. dATP:D-mannose 6-phosphotransferase, EC 2.7.1.1, 2.7.1.2
   dATP + ALPHA-D-MANNOSE → H+ + D-mannose-6-phosphate + dADP  (cytosol)
   Genes: NZ_CP083761_1_2573

32. dATP:D-mannose 6-phosphotransferase, EC 2.7.1.1, 2.7.1.2
   dATP + beta-D-Mannose → H+ + D-mannose-6-phosphate + dADP  (cytosol)
   Genes: NZ_CP083761_1_2573

33. ATP:D-glucosamine 6-phosphotransferase, EC 2.7.1.1, 2.7.1.2
   ATP + beta-D-Glucosamine → H+ + ADP + D-Glucosamine phosphate  (cytosol)
   Genes: NZ_CP083761_1_2573

34. ITP:D-glucosamine 6-phosphotransferase, EC 2.7.1.1, 2.7.1.2
   ITP + beta-D-Glucosamine → H+ + IDP + D-Glucosamine phosphate  (cytosol)
   Genes: NZ_CP083761_1_2573

35. dATP:D-glucosamine 6-phosphotransferase, EC 2.7.1.1, 2.7.1.2
   dATP + beta-D-Glucosamine → H+ + D-Glucosamine phosphate + dADP  (cytosol)
   Genes: NZ_CP083761_1_2573

36. ATP:D-fructose 6-phosphotransferase, EC 2.7.1.1, 2.7.1.2
   ATP + FRUCTOSE → H+ + ADP + 6-O-phosphonato-beta-D-fructofuranose  (cytosol)
   Genes: NZ_CP083761_1_2573

37. Trehalase, EC 3.2.1.28
   H2O + TRHL → 2 beta-D-Glucose  (cytosol)
   Genes: NZ_CP083761_1_906

38. ATP:beta-D-glucose 6-phosphotransferase, EC 2.7.1.1, 2.7.1.2
   beta-D-Glucose + ATP → H+ + ADP + beta-D-Glucose 6-phosphate  (cytosol)
   Genes: NZ_CP083761_1_2573

39. ITP:D-glucose 6-phosphotransferase, EC 2.7.1.1, 2.7.1.2
   beta-D-Glucose + ITP → H+ + IDP + beta-D-Glucose 6-phosphate  (cytosol)
   Genes: NZ_CP083761_1_2573

40. dATP:D-glucose 6-phosphotransferase, EC 2.7.1.1, 2.7.1.2
   beta-D-Glucose + dATP → H+ + dADP + beta-D-Glucose 6-phosphate  (cytosol)
   Genes: NZ_CP083761_1_2573